One subsystem of AGORA2 Escherichia coli KTE61, a genome-scale metabolic model of Escherichia coli KTE61, version 2.01: 5 reactions and 6 genes.

1. 6-phospho-3-hexuloisomerase, EC 5.3.1.27
   D-arabino-6-Phospho-hex-3-ulose ⇌ D-Fructose 6-phosphate  (cytosol)
   Genes: A1SU_RS03915 or WP_001149591.1

2. alpha,beta-Dihydroxyethyl-TPP:formaldehyde glycolaldehydetransferase
   alpha,beta-Dihydroxyethyl-ThDP + formaldehyde ⇌ glycerone + proton + Thiamine diphosphate  (cytosol)
   Genes: WP_000006797.1

3. D-Xylulose-5-phosphate:formaldehyde glycolaldehydetransferase
   formaldehyde + D-xylulose 5-phosphate(2-) ⇌ glycerone + Glyceraldehyde 3-phosphate  (cytosol)
   Genes: WP_000006797.1

4. formaldehyde dehydrogenase, EC 1.1.1, 1.1.1.284
   hydroxymethylglutathione + Nicotinamide adenine dinucleotide ⇌ S-formylglutathionate(1-) + proton + Nicotinamide adenine dinucleotide - reduced  (cytosol)
   Genes: A1SU_RS20410 or WP_000842100.1

5. S-(hydroxymethyl)glutathione:NADP+ oxidoreductase, EC 1.1.1.284
   S-(hydroxymethyl)glutathione(1-) + Nicotinamide adenine dinucleotide phosphate ⇌ S-formylglutathionate(1-) + proton + Nicotinamide adenine dinucleotide phosphate - reduced  (cytosol)
   Genes: WP_000646173.1 or (A1SU_RS20410 or WP_000842100.1)

Genes: A1SU_RS03915, WP_001149591.1, WP_000006797.1, A1SU_RS20410, WP_000842100.1, WP_000646173.1

Subsystem: Methane metabolism